Cardiolipin Biosynthesis CL(16:1(9Z)/14:0/18:1(9Z)/16:1(9Z)) (SMP0283720)

Organism: Mus musculus
Category: Metabolite Pathway / Metabolic

Summary
Cardiolipin (CL) is an important component of the inner mitochondrial membrane where it constitutes about 20% of the total lipid composition. It is essential for the optimal function of numerous enzymes that are involved in mitochondrial energy metabolism (Wikipedia). Cardiolipin biosynthesis occurs mainly in the mitochondria, but there also exists an alternative synthesis route for CDP-diacylglycerol that takes place in the endoplasmic reticulum. This second route may supplement this pathway. All membrane-localized enzymes are coloured dark green in the image. First, dihydroxyacetone phosphate (or glycerone phosphate) from glycolysis is used by the cytosolic enzyme glycerol-3-phosphate dehydrogenase [NAD(+)] to synthesize sn-glycerol 3-phosphate. Second, the mitochondrial outer membrane enzyme glycerol-3-phosphate acyltransferase esterifies an acyl-group to the sn-1 position of sn-glycerol 3-phosphate to form 1-acyl-sn-glycerol 3-phosphate (lysophosphatidic acid or LPA). Third, the enzyme 1-acyl-sn-glycerol-3-phosphate acyltransferase converts LPA into phosphatidic acid (PA or 1,2-diacyl-sn-glycerol 3-phosphate) by esterifying an acyl-group to the sn-2 position of the glycerol backbone. PA is then transferred to the inner mitochondrial membrane to continue cardiolipin synthesis. Fourth, magnesium-dependent phosphatidate cytidylyltransferase catalyzes the conversion of PA into CDP-diacylglycerol. Fifth, CDP-diacylglycerol--glycerol-3-phosphate 3-phosphatidyltransferase synthesizes phosphatidylglycerophosphate (PGP). Sixth, phosphatidylglycerophosphatase and protein-tyrosine phosphatase dephosphorylates PGP to form phosphatidylglycerol (PG). Last, cardiolipin synthase catalyzes the synthesis of cardiolipin by transferring a phosphatidyl group from a second CDP-diacylglycerol to PG. It requires a divalent metal cation cofactor.

References
PMID 3027100, PMID 3755721, PMID 3015943, PMID 1721057, PMID 16682971, PMID 16141072